A KEGG organism pathway
Organism: Bradyrhizobium sp. ORS 285 (Prokaryotes > Bacteria > Alphaproteobacteria > Bradyrhizobium)
Derived from the reference map by orthology, which does not show that the pathway is active here.

[Reaction sequence 1]
1) Pyruvate => (S)-2-Acetolactate. (S)-2-Acetolactate + CO2 <=> 2 Pyruvate (R00226, EC 2.2.1.6). Catalysed by acetolactate synthase I/II/III large subunit: ilvI (BRAD285_1644), BRAD285_4219, BRAD285_0956, BRAD285_3518, BRAD285_4745; acetolactate synthase I/III small subunit: ilvH (BRAD285_1646).
2) (S)-2-Acetolactate <=> 3-Hydroxy-3-methyl-2-oxobutanoic acid (R05071, EC 1.1.1.86). Catalysed by ketol-acid reductoisomerase: ilvC (BRAD285_1649).
3) 3-Hydroxy-3-methyl-2-oxobutanoic acid <=> (R)-2,3-Dihydroxy-3-methylbutanoate. (R)-2,3-Dihydroxy-3-methylbutanoate + NADP+ <=> 3-Hydroxy-3-methyl-2-oxobutanoic acid + NADPH + H+ (R04440, EC 1.1.1.86). Catalysed by ketol-acid reductoisomerase: ilvC.
Alternative to steps 2-3: (S)-2-Acetolactate => (R)-2,3-Dihydroxy-3-methylbutanoate. (R)-2,3-Dihydroxy-3-methylbutanoate + NADP+ <=> (S)-2-Acetolactate + NADPH + H+ (R04439, EC 1.1.1.86). Catalysed by ketol-acid reductoisomerase: ilvC.
4) (R)-2,3-Dihydroxy-3-methylbutanoate => 3-Methyl-2-oxobutanoic acid. (R)-2,3-Dihydroxy-3-methylbutanoate <=> 3-Methyl-2-oxobutanoic acid + H2O (R04441, EC 4.2.1.9). Catalysed by dihydroxy-acid dehydratase: ilvD (BRAD285_3298), ilvD (BRAD285_5034), ilvD (BRAD285_4576).
5) 3-Methyl-2-oxobutanoic acid => L-Valine. L-Valine + 2-Oxoglutarate <=> 3-Methyl-2-oxobutanoic acid + L-Glutamate (R01214, EC 2.6.1.42). Catalysed by branched-chain amino acid aminotransferase: BRAD285_7046, BRAD285_6009.
6) New starting compound: 2-Oxobutanoate => (S)-2-Aceto-2-hydroxybutanoate. Pyruvate + 2-Oxobutanoate <=> (S)-2-Aceto-2-hydroxybutanoate + CO2 (R08648, EC 2.2.1.6). Catalysed by acetolactate synthase I/II/III large subunit: ilvI, BRAD285_4219, BRAD285_0956, BRAD285_3518, BRAD285_4745; acetolactate synthase I/III small subunit: ilvH.
7) (S)-2-Aceto-2-hydroxybutanoate <=> (R)-3-Hydroxy-3-methyl-2-oxopentanoate (R05069, EC 1.1.1.86). Catalysed by ketol-acid reductoisomerase: ilvC.
8) (R)-3-Hydroxy-3-methyl-2-oxopentanoate <=> (R)-2,3-Dihydroxy-3-methylpentanoate. (R)-2,3-Dihydroxy-3-methylpentanoate + NADP+ <=> (R)-3-Hydroxy-3-methyl-2-oxopentanoate + NADPH + H+ (R05068, EC 1.1.1.86). Catalysed by ketol-acid reductoisomerase: ilvC.
9) (R)-2,3-Dihydroxy-3-methylpentanoate => (S)-3-Methyl-2-oxopentanoic acid. (R)-2,3-Dihydroxy-3-methylpentanoate <=> (S)-3-Methyl-2-oxopentanoic acid + H2O (R05070, EC 4.2.1.9). Catalysed by dihydroxy-acid dehydratase: ilvD.
10) (S)-3-Methyl-2-oxopentanoic acid => L-Isoleucine. L-Isoleucine + 2-Oxoglutarate <=> (S)-3-Methyl-2-oxopentanoic acid + L-Glutamate (R02199, EC 2.6.1.42). Catalysed by branched-chain amino acid aminotransferase: BRAD285_7046, BRAD285_6009.

[Reaction sequence 2]
1) 3-Methyl-2-oxobutanoic acid + Acetyl-CoA => alpha-Isopropylmalate. alpha-Isopropylmalate + CoA <=> Acetyl-CoA + 3-Methyl-2-oxobutanoic acid + H2O (R01213, EC 2.3.3.13). Catalysed by 2-isopropylmalate synthase: BRAD285_4495, leuA (BRAD285_1701).
2) alpha-Isopropylmalate <=> (2R,3S)-3-Isopropylmalate. alpha-Isopropylmalate <=> 2-Isopropylmaleate + H2O (R03968, EC 4.2.1.33). Catalysed by 3-isopropylmalate/(R)-2-methylmalate dehydratase large subunit: leuC (BRAD285_7283), leuC (BRAD285_1722); 3-isopropylmalate/(R)-2-methylmalate dehydratase small subunit: leuD (BRAD285_7275), leuD (BRAD285_1721). Then: (2R,3S)-3-Isopropylmalate <=> 2-Isopropylmaleate + H2O (R04001, EC 4.2.1.33). Catalysed by 3-isopropylmalate/(R)-2-methylmalate dehydratase large subunit: leuC; 3-isopropylmalate/(R)-2-methylmalate dehydratase small subunit: leuD.
3) (2R,3S)-3-Isopropylmalate => 4-Methyl-2-oxopentanoate. (2R,3S)-3-Isopropylmalate + NAD+ <=> (2S)-2-Isopropyl-3-oxosuccinate + NADH + H+ (R04426, EC 1.1.1.85). Catalysed by 3-isopropylmalate dehydrogenase: leuB (BRAD285_7295), leuB (BRAD285_4891). Then: 4-Methyl-2-oxopentanoate + CO2 <=> (2S)-2-Isopropyl-3-oxosuccinate (R01652). Non-enzymatic.

[Reaction sequence 3 (genes listed for only part of it)]
1) Pyruvate => (R)-2-Methylmalate. Reaction R07399. No gene is listed for this step.
2) (R)-2-Methylmalate => 2-Methylmaleate. (R)-2-Methylmalate <=> 2-Methylmaleate + H2O (R03896, EC 4.2.1.35). Catalysed by 3-isopropylmalate/(R)-2-methylmalate dehydratase large subunit: leuC; 3-isopropylmalate/(R)-2-methylmalate dehydratase small subunit: leuD.
3) 2-Methylmaleate => D-erythro-3-Methylmalate. 2-Methylmaleate + H2O <=> D-erythro-3-Methylmalate (R03898, EC 4.2.1.35). Catalysed by 3-isopropylmalate/(R)-2-methylmalate dehydratase large subunit: leuC; 3-isopropylmalate/(R)-2-methylmalate dehydratase small subunit: leuD.
4) D-erythro-3-Methylmalate => 2-Oxobutanoate. 2-Oxobutanoate + CO2 + NADH + H+ <=> D-erythro-3-Methylmalate + NAD+ (R00994, EC 1.1.1.85). Catalysed by 3-isopropylmalate dehydrogenase: leuB.

[Further reactions]
L-Threonine => 2-Oxobutanoate. L-Threonine <=> 2-Oxobutanoate + Ammonia (R00996, EC 4.3.1.19). Catalysed by threonine dehydratase: BRAD285_1645, BRAD285_3765, tdcB (BRAD285_2147).
L-Leucine <=> 4-Methyl-2-oxopentanoate. L-Leucine + 2-Oxoglutarate <=> 4-Methyl-2-oxopentanoate + L-Glutamate (R01090, EC 2.6.1.42). Catalysed by branched-chain amino acid aminotransferase: BRAD285_7046, BRAD285_6009.

The pathway described above: Valine, leucine and isoleucine biosynthesis - Bradyrhizobium sp. ORS 285
KEGG pathway bro00290
Class: Metabolism > Amino acid metabolism

[Modules complete in this genome]
Valine/isoleucine biosynthesis, pyruvate => valine / 2-oxobutanoate => isoleucine (M00019)
Isoleucine biosynthesis, threonine => 2-oxobutanoate => isoleucine (M00570)
Leucine biosynthesis, 2-oxoisovalerate => 2-oxoisocaproate (M00432)
